Path2Models BMID000000141941: Aflatoxin biosynthesis
Organism: Vibrio anguillarum (strain ATCC 68554 / 775)
1 reaction and 4 genes.
The model assigns no subsystems; reactions are grouped by the KEGG pathway of their KEGG reaction, so a group may be only a fragment of its pathway. Arrows are two-way because the pipeline did not curate directions.

reaction | equation | compartment | EC | gene rule | PMID
MNXR358_i: Acetyl-CoA:carbon-dioxide ligase (ADP-forming) | H(+) + malonyl-CoA(5-) + ADP + phosphate <=> acetyl-CoA(4-) + ATP + bicarbonate | intracellular | 6.4.1.2 | VAA_02096 or VAA_02544 or VAA_02545 or VAA_03561 | -

Genes: VAA_02096, VAA_02544, VAA_02545, VAA_03561